One subsystem of Stanieria-Cyanosphaera (paromita98/RECONSTRUCTION-OF-GENOME-SCALE-METABOLIC-MODEL), a genome-scale metabolic model of Stanieria cyanosphaera: 21 reactions and 1 gene.

reaction | equation | compartment | EC | gene rule | PMID
Acetyl-CoA:acetyl-CoA C-acetyltransferase | 2 Acetyl-CoA <-> CoA + Acetoacetyl-CoA | cytosol | 2.3.1.9 | NC_019748_1_4786513_4787691 | -
(S)-3-Hydroxybutanoyl-CoA:NAD+ oxidoreductase | NAD + (S)-3-Hydroxybutyryl-CoA <-> H+ + NADH + Acetoacetyl-CoA | cytosol | 1.1.1.35 | - | -
butanoyl-CoA:acetyl-CoA C-butanoyltransferase | Acetyl-CoA + Butyryl-CoA <-> CoA + 3-Oxohexanoyl-CoA | cytosol | 2.3.1.9, 2.3.1.16 | - | -
(S)-Hydroxyhexanoyl-CoA:NAD+ oxidoreductase | NAD + (S)-Hydroxyhexanoyl-CoA <-> H+ + NADH + 3-Oxohexanoyl-CoA | cytosol | 1.1.1.35 | - | -
(S)-3-Hydroxyhexadecanoyl-CoA:NAD+ oxidoreductase | NAD + (S)-3-Hydroxyhexadecanoyl-CoA <-> H+ + NADH + 3-Oxopalmitoyl-CoA | cytosol | 1.1.1.35 | - | -
(S)-3-Hydroxydodecanoyl-CoA:NAD+ oxidoreductase | NAD + (S)-3-Hydroxydodecanoyl-CoA <-> H+ + NADH + 3-Oxododecanoyl-CoA | cytosol | 1.1.1.35 | - | -
(S)-Hydroxydecanoyl-CoA:NAD+ oxidoreductase | NAD + (S)-Hydroxydecanoyl-CoA <-> H+ + NADH + 3-Oxodecanoyl-CoA | cytosol | 1.1.1.35 | - | -
(S)-Hydroxyoctanoyl-CoA:NAD+ oxidoreductase | NAD + (S)-Hydroxyoctanoyl-CoA <-> H+ + NADH + 3-Oxooctanoyl-CoA | cytosol | 1.1.1.35 | - | -
3alpha,7alpha,24-trihydroxy-5beta-cholestanoyl-CoA:NAD+ oxidoreductase | NAD + 3alpha,7alpha,24-Trihydroxy-5beta-cholestanoyl-CoA <-> H+ + NADH + 3alpha,7alpha-Dihydroxy-5beta-24-oxocholestanoyl-CoA | cytosol | 1.1.1.35 | - | -
3alpha,7alpha,12alpha,24-tetrahydroxy-5beta-cholestanoyl-CoA:NAD+ oxidoreductase | NAD + 3alpha,7alpha,12alpha,24-Tetrahydroxy-5beta-cholestanoyl-CoA <-> H+ + NADH + 3alpha,7alpha,12alpha-Trihydroxy-5beta-24-oxocholestanoyl-CoA | cytosol | 1.1.1.35 | - | -
3alpha,7alpha,12alpha,24-tetrahydroxy-5beta-cholestanoyl-CoA:NAD+ oxidoreductase | NAD + (24R,25R)-3alpha,7alpha,12alpha,24-Tetrahydroxy-5beta-cholestan-26- oyl-CoA <-> H+ + NADH + 3alpha,7alpha,12alpha-Trihydroxy-5beta-24-oxocholestanoyl-CoA | cytosol | 1.1.1.35 | - | -
(3S)-3-Hydroxyacyl-CoA:NAD+ oxidoreductase | NAD + (Hydroxymethylphenyl)succinyl-CoA <-> H+ + NADH + Benzoylsuccinyl-CoA | cytosol | 1.1.1.35 | - | -
(S)-3-hydroxyacyl-CoA:NAD+ oxidoreductase | H+ + NADH + 3-Oxoadipyl-CoA -> NAD + (3S)-3-Hydroxyadipyl-CoA | cytosol | 1.1.1.35 | - | -
(3S)-3-Hydroxyacyl-CoA:NAD+ oxidoreductase | NAD + (S)-3-Hydroxyacyl-CoA <-> H+ + NADH + 3-Oxoacyl-CoA | cytosol | 1.1.1.35 | - | -
(S)-3-Hydroxytetradecanoyl-CoA:NAD+ oxidoreductase | H+ + NADH + 3-Oxotetradecanoyl-CoA -> NAD + (S)-3-Hydroxytetradecanoyl-CoA | cytosol | 1.1.1.35 | - | -
rxn07680 | NAD + 3-Hydroxy-OPC8-CoA <-> H+ + NADH + 3-Oxo-OPC8-CoA | cytosol | 1.1.1.35 | - | -
rxn07684 | NAD + 3-Hydroxy-OPC6-CoA <-> H+ + NADH + 3-Oxo-OPC6-CoA | cytosol | 1.1.1.35 | - | -
rxn07688 | NAD + 3-Hydroxy-OPC4-CoA <-> H+ + NADH + 3-Oxo-OPC4-CoA | cytosol | 1.1.1.35 | - | -
3-hydroxy-5-methylhex-4-enoyl-CoA:NAD+ oxidoreductase | NAD + 3-Hydroxy-5-methylhex-4-enoyl-CoA <-> H+ + NADH + 5-Methyl-3-oxo-4-hexenoyl-CoA | cytosol | 1.1.1.35 | - | -
3-hydroxyacyl-CoA dehydrogenase (3-oxooctadecanoyl-CoA) | NAD + (S)-3-Hydroxyoctadecanoyl-CoA -> H+ + NADH + 3-Oxostearoyl-CoA | cytosol | 1.1.1.35 | - | -
3-Hydroxy-2-methylpropanoate:NAD+ oxidoreductase | NAD + (2R)-3-hydroxy-2-methylpropanoate <-> H+ + NADH + (2S)-2-methyl-3-oxopropanoate | cytosol | 1.1.1.31 | - | -

Subsystem: pyruvate fermentation to hexanol (engineered)